One subsystem of universe_bacteria (cdanielmachado/carveme), a genome-scale metabolic model of an organism or community that the file does not name: 141 reactions.
The model file names no subsystems; reactions are grouped by the subsystem or pathway that their identifiers have in BiGG, VMH, KEGG or MetaCyc, so a group may be only a fragment of its pathway.

1. Silver transport out via proton antiport
   Silver [cytosol] + H+ [extracellular space] -> Silver [extracellular space] + H+ [cytosol]

2. Arsenate reductase, EC 1.20.4.1
   Arsenate + 2 Reduced glutathione + 2 H+ -> Arsenite + Oxidized glutathione + H2O  (cytosol)

3. Calcium (Ca+2) transport out via proton antiport (periplasm)
   Calcium [cytosol] + H+ [periplasm] -> Calcium [periplasm] + H+ [cytosol]

4. Calcium / sodium antiporter (1:1)
   Calcium [cytosol] + Sodium [periplasm] <-> Calcium [periplasm] + Sodium [cytosol]

5. Coprogen(Fe(III)) reductase
   2 Coprogen + FADH2 -> 2 Coprogen unloaded (no Fe(III)) + FAD + 2 Fe2+ + 2 H+  (cytosol)

6. Coprogen unloaded secretion
   Coprogen unloaded (no Fe(III)) [cytosol] + H+ [periplasm] -> Coprogen unloaded (no Fe(III)) [periplasm] + H+ [cytosol]

7. Coprogen unloaded secretion (extracellular)
   Coprogen unloaded (no Fe(III)) [periplasm] + H+ [periplasm] -> Coprogen unloaded (no Fe(III)) [extracellular space] + H+ [cytosol]

8. Coprogen Fe-loading reaction (spontaneaous)
   Coprogen unloaded (no Fe(III)) + Iron (Fe3+) -> Coprogen  (extracellular space)

9. Iron (Fe+2) transport out via proton antiport (periplasm)
   Fe2+ [cytosol] + H+ [periplasm] -> Fe2+ [periplasm] + H+ [cytosol]

10. Iron (II) transport via ABC system (periplasm)
   ATP [cytosol] + Fe2+ [periplasm] + H2O [cytosol] -> ADP [cytosol] + Fe2+ [cytosol] + H+ [cytosol] + Phosphate [cytosol]

11. Ferroxidase, EC 1.16.3.1
   4 Fe2+ + 4 H+ + O2 -> 4 Iron (Fe3+) + 2 H2O  (cytosol)

12. Iron (II) transport in via proton symport (periplasm)
   Fe2+ [periplasm] + H+ [periplasm] -> Fe2+ [cytosol] + H+ [cytosol]

13. Iron (+2) transport in via permease (no H+)
   Fe2+ [periplasm] -> Fe2+ [cytosol]

14. Ferroxidase, EC 1.16.3.1
   4 Fe2+ + 4 H+ + O2 -> 4 Iron (Fe3+) + 2 H2O  (periplasm)

15. Iron (III) transport via ABC system (periplasm to cytoplasm), EC 3.6.3.30
   ATP [cytosol] + Iron (Fe3+) [periplasm] + H2O [cytosol] -> ADP [cytosol] + Iron (Fe3+) [cytosol] + H+ [cytosol] + Phosphate [cytosol]

16. Coprogen(Fe(III)) reductase
   2 Coprogen + Reduced FMN -> 2 Coprogen unloaded (no Fe(III)) + 2 Fe2+ + FMN C17H19N4O9P + 2 H+  (cytosol)

17. Coprogen(Fe(III)) reductase
   2 Coprogen + Reduced riboflavin -> 2 Coprogen unloaded (no Fe(III)) + 2 Fe2+ + 2 H+ + Riboflavin C17H20N4O6  (cytosol)

18. Cuprous Oxidase (Cu+1), EC 1.16.3
   4 Cu+ + 4 H+ + O2 -> 4 Copper + 2 H2O  (periplasm)

19. Copper transport in via permease (no H+)
   Copper [periplasm] -> Copper [cytosol]

20. Copper (Cu+2) ABC transporter (periplasm), EC 3.6.3.4
   ATP [cytosol] + Copper [cytosol] + H2O [cytosol] -> ADP [cytosol] + Copper [periplasm] + H+ [cytosol] + Phosphate [cytosol]

21. Cyanide sulfurtransferase (periplasmic), EC 2.8.1.1
   Hydrogen cyanide + Thiosulfate -> H+ + Sulfite + Thiocyanate  (periplasm)

22. Enterobactin hydrolase
   Enterochelin [periplasm] + H2O [cytosol] -> 2-3-dihydroxybenzoylserine trimer [periplasm]

23. 23dhbsz secretion
   2-3-dihydroxybenzoylserine trimer [periplasm] -> 2-3-dihydroxybenzoylserine trimer [extracellular space]

24. 23dhbsz3 Fe III sequestration
   2-3-dihydroxybenzoylserine trimer + Iron (Fe3+) -> 2-3-dihydroxybenzoylserine trimer-Fe-III  (extracellular space)

25. 23dhbsz3  Fe III import
   2-3-dihydroxybenzoylserine trimer-Fe-III [extracellular space] + H+ [periplasm] -> 2-3-dihydroxybenzoylserine trimer-Fe-III [periplasm] + H+ [cytosol]

26. 23dhbsz3 Fe III transport via ABC system periplasm
   ATP [cytosol] + 2-3-dihydroxybenzoylserine trimer-Fe-III [periplasm] + H2O [cytosol] -> ADP [cytosol] + 2-3-dihydroxybenzoylserine trimer-Fe-III [cytosol] + H+ [cytosol] + Phosphate [cytosol]

27. Fe(III)-(2,3-dihydroxybenzoylserine)3 reductase via NADPH
   2 2-3-dihydroxybenzoylserine trimer-Fe-III + NADPH -> 2 2-3-dihydroxybenzoylserine trimer + 2 Fe2+ + 3 H+ + NADP+  (cytosol)

28. 23DHBS polymer hydrolase
   2-3-dihydroxybenzoylserine trimer + H2O -> 2-3-dihydroxybenzoylserine dimer + 2,3-dihydroxybenzoylserine + H+  (cytosol)

29. 23DHBS polymer hydrolase
   2-3-dihydroxybenzoylserine dimer + H2O -> 2 2,3-dihydroxybenzoylserine + H+  (cytosol)

30. Fe3dhbzs3 Fe III reduction and offloading
   FADH2 + 2 2-3-dihydroxybenzoylserine trimer-Fe-III -> 2 2-3-dihydroxybenzoylserine trimer + FAD + 2 Fe2+ + 4 H+  (cytosol)

31. Fe3dhbzs3 Fe III reduction and offloading
   2 2-3-dihydroxybenzoylserine trimer-Fe-III + Reduced FMN -> 2 2-3-dihydroxybenzoylserine trimer + 2 Fe2+ + FMN C17H19N4O9P + 4 H+  (cytosol)

32. Fe3dhbzs3 Fe III reduction and offloading
   2 2-3-dihydroxybenzoylserine trimer-Fe-III + Reduced riboflavin -> 2 2-3-dihydroxybenzoylserine trimer + 2 Fe2+ + 4 H+ + Riboflavin C17H20N4O6  (cytosol)

33. FMNH2-dependent monooxygenase, EC 1.14.14.5
   Reduced FMN + Isethionic acid + O2 -> FMN C17H19N4O9P + Glycolaldehyde + H2O + H+ + Sulfite  (cytosol)

34. FMNH2-dependent monooxygenase (methanesulfonate), EC 1.14.14.34, 1.14.14.5
   Reduced FMN + Methanesulfonate + O2 -> Formaldehyde + FMN C17H19N4O9P + H2O + H+ + Sulfite  (cytosol)

35. FMNH2-dependent monooxygenase (ethanesulfonate)
   Ethanesulfonate + Reduced FMN + O2 -> Acetaldehyde + FMN C17H19N4O9P + H2O + H+ + Sulfite  (cytosol)

36. FMNH2-dependent monooxygenase (butanesulfonate), EC 1.14.14.5
   Butanesulfonate + Reduced FMN + O2 -> Butanal + FMN C17H19N4O9P + H2O + H+ + Sulfite  (cytosol)

37. FMNH2-dependent monooxygenase (sulfoacetate)
   Reduced FMN + O2 + Sulfoacetate -> FMN C17H19N4O9P + Glyoxylate + H2O + H+ + Sulfite  (cytosol)

38. Ferric-dicitrate reductase via nadph
   2 Fe(III)dicitrate + NADPH -> 4 Citrate + 2 Fe2+ + H+ + NADP+  (cytosol)

39. Staphyloferrin A synthase
   2 ATP + 2 Citrate + 3 H+ + Ornithine -> 2 AMP + 2 Diphosphate + Staphyloferrin A  (cytosol)

40. Iron transport from ferric-dicitrate via ABC system (periplasm)
   ATP [cytosol] + Fe(III)dicitrate [periplasm] + H2O [cytosol] -> ADP [cytosol] + 2 Citrate [cytosol] + Iron (Fe3+) [cytosol] + H+ [cytosol] + Phosphate [cytosol]

41. Dicitrate Fe(III) binding (spontaneous)
   2 Citrate + Iron (Fe3+) -> Fe(III)dicitrate  (extracellular space)

42. Ferric 2,3-dihydroxybenzoylserine transport via ABC system (periplasm)
   ATP [cytosol] + Ferric 2,3-dihydroxybenzoylserine [periplasm] + H2O [cytosol] -> ADP [cytosol] + Ferric 2,3-dihydroxybenzoylserine [cytosol] + H+ [cytosol] + Phosphate [cytosol]

43. Release of Fe(III) from ferric 2,3-dihydroxybenzoylserine
   Ferric 2,3-dihydroxybenzoylserine -> 2,3-dihydroxybenzoylserine + Iron (Fe3+)  (cytosol)

44. Ferric-dicitrate transport via ABC system (periplasm)
   ATP [cytosol] + Fe(III)hydroxamate [periplasm] + H2O [cytosol] -> ADP [cytosol] + Fe(III)hydroxamate [cytosol] + H+ [cytosol] + Phosphate [cytosol]

45. Fe(III)hydroxamate reductase
   FADH2 + 2 Fe(III)hydroxamate -> FAD + 2 Fe2+ + 2 Fe(III)hydoxamate, unloaded + 2 H+  (cytosol)

46. Fe(III)hydroxamate unloaded secretion
   Fe(III)hydoxamate, unloaded [cytosol] + H+ [periplasm] -> Fe(III)hydoxamate, unloaded [periplasm] + H+ [cytosol]

47. Fe(III)hydroxamate unloaded secretion (extracellular)
   Fe(III)hydoxamate, unloaded [periplasm] + H+ [periplasm] -> Fe(III)hydoxamate, unloaded [extracellular space] + H+ [cytosol]

48. Fe(III) hydroxamate Fe-loading reaction (spontaneaous)
   Iron (Fe3+) + Fe(III)hydoxamate, unloaded -> Fe(III)hydroxamate  (extracellular space)

49. Fe(III)hydroxamate reductase
   2 Fe(III)hydroxamate + Reduced FMN -> 2 Fe2+ + 2 Fe(III)hydoxamate, unloaded + FMN C17H19N4O9P + 2 H+  (cytosol)

50. Fe(III)hydroxamate reductase
   2 Fe(III)hydroxamate + Reduced riboflavin -> 2 Fe2+ + 2 Fe(III)hydoxamate, unloaded + 2 H+ + Riboflavin C17H20N4O6  (cytosol)

51. Fe-enterobactin transport via ABC system (periplasm), EC 3.6.3.34
   ATP [cytosol] + Fe-enterobactin [periplasm] + H2O [cytosol] -> ADP [cytosol] + Fe-enterobactin [cytosol] + H+ [cytosol] + Phosphate [cytosol]

52. Enterochelin Esterase (Fe containing)
   Fe-enterobactin + 3 H2O -> 3 2,3-dihydroxybenzoylserine + Iron (Fe3+) + 2 H+  (cytosol)

53. Enterochelin Esterase (Fe containing)
   Fe-enterobactin + H2O + H+ -> 2-3-dihydroxybenzoylserine trimer-Fe-III  (cytosol)

54. Fe-enterobactin reduction (Fe(III)-unloading)
   FADH2 + 2 Fe-enterobactin -> 2 Enterochelin + FAD + 2 Fe2+ + 2 H+  (cytosol)

55. Enterochelin Esterase, EC 3.1.1
   Enterochelin + 3 H2O -> 3 2,3-dihydroxybenzoylserine + 2 H+  (cytosol)

56. Glycosyl transferase
   Enterochelin + UDPglucose -> Enterobactin monoglycosylated + H+ + UDP  (cytosol)

57. Glycosyl transferase
   Enterobactin monoglycosylated + UDPglucose -> H+ + Salmochelin-S4 + UDP  (cytosol)

58. Enterobactin hydrolase
   Enterochelin + H2O -> 2-3-dihydroxybenzoylserine trimer  (cytosol)

59. Fe-enterobactin reduction (Fe(III)-unloading)
   2 Fe-enterobactin + Reduced FMN -> 2 Enterochelin + 2 Fe2+ + FMN C17H19N4O9P + 2 H+  (cytosol)

60. Fe-enterobactin reduction (Fe(III)-unloading)
   2 Fe-enterobactin + Reduced riboflavin -> 2 Enterochelin + 2 Fe2+ + 2 H+ + Riboflavin C17H20N4O6  (cytosol)

61. Fe-enterobactin reduction via nadph
   2 Fe-enterobactin + NADPH -> 2 Enterochelin + 2 Fe2+ + H+ + NADP+  (cytosol)

62. Enterochelin transport (secretion periplasm)
   Enterochelin [periplasm] + H+ [periplasm] -> Enterochelin [extracellular space] + H+ [cytosol]

63. Enterobactin Fe(III) binding (spontaneous)
   Enterochelin + Iron (Fe3+) -> Fe-enterobactin  (extracellular space)

64. Ferroxamine transport via ABC system (periplasm)
   ATP [cytosol] + Generic ferrioxamine-Fe-III [periplasm] + H2O [cytosol] -> ADP [cytosol] + Generic ferrioxamine-Fe-III [cytosol] + H+ [cytosol] + Phosphate [cytosol]

65. Ferroxamine reductase
   FADH2 + 2 Generic ferrioxamine-Fe-III -> FAD + 2 Fe2+ + 2 Ferroxamine minus Fe(3) + 2 H+  (cytosol)

66. Ferroxamine (minus Fe3) secretion (to periplasm)
   Ferroxamine minus Fe(3) [cytosol] + H+ [periplasm] -> Ferroxamine minus Fe(3) [periplasm] + H+ [cytosol]

67. Ferroxamine (minus Fe3) secretion (to extracellular)
   Ferroxamine minus Fe(3) [periplasm] + H+ [periplasm] -> Ferroxamine minus Fe(3) [extracellular space] + H+ [cytosol]

68. Ferroxamine Fe3-loading reaction (spontaneous)
   Iron (Fe3+) + Ferroxamine minus Fe(3) -> Generic ferrioxamine-Fe-III  (extracellular space)

69. Ferroxamine reductase
   2 Generic ferrioxamine-Fe-III + Reduced FMN -> 2 Fe2+ + 2 Ferroxamine minus Fe(3) + FMN C17H19N4O9P + 2 H+  (cytosol)

70. Ferroxamine reductase
   2 Generic ferrioxamine-Fe-III + Reduced riboflavin -> 2 Fe2+ + 2 Ferroxamine minus Fe(3) + 2 H+ + Riboflavin C17H20N4O6  (cytosol)

71. Hydrogen sulfide oxidation
   Hydrogen sulfide + 2 O2 -> 2 H+ + Sulfate  (cytosol)

72. Mercury (Hg+2) ABC transporter (periplasm)
   ATP [cytosol] + H2O [cytosol] + Mercury charged 2 [cytosol] -> ADP [cytosol] + H+ [cytosol] + Mercury charged 2 [periplasm] + Phosphate [cytosol]

73. Mercury (Hg+2) transport out via proton antiport (periplasm)
   H+ [periplasm] + Mercury charged 2 [cytosol] -> H+ [cytosol] + Mercury charged 2 [periplasm]

74. Molybdate transport via ABC system (periplasm), EC 3.6.3.29
   ATP [cytosol] + H2O [cytosol] + Molybdate [periplasm] -> ADP [cytosol] + H+ [cytosol] + Molybdate [cytosol] + Phosphate [cytosol]

75. Nitrious oxide transport (diffusion)
   Nitrous oxide [periplasm] <-> Nitrous oxide [cytosol]

76. Sodium proton antiporter (H:NA is 1.5) (periplasm)
   3 H+ [periplasm] + 2 Sodium [cytosol] -> 3 H+ [cytosol] + 2 Sodium [periplasm]

77. Sodium proton antiporter (H:NA is 2) (periplasm)
   2 H+ [periplasm] + Sodium [cytosol] -> 2 H+ [cytosol] + Sodium [periplasm]

78. Sodium transport out via proton antiport (cytoplasm to periplasm)
   H+ [periplasm] + Sodium [cytosol] -> H+ [cytosol] + Sodium [periplasm]

79. Ammonia reversible transport (periplasm)
   Ammonium [periplasm] <-> Ammonium [cytosol]

80. Nitric Oxide Synthase (intermediate forming)
   L-Arginine + NADPH + O2 -> H2O + NADP+ + N-(omega)-Hydroxyarginine  (cytosol)

81. N-omega-Hydroxyarginine NADPH oxygen oxidoreductase
   NADPH + 2 N-(omega)-Hydroxyarginine + O2 <-> 2 L-Citrulline + 3 H+ + NADP+ + 2 Nitric oxide  (cytosol)

82. NO transport (diffusion)
   Nitric oxide [periplasm] <-> Nitric oxide [cytosol]

83. O2 transport via diffusion (periplasm)
   O2 [periplasm] <-> O2 [cytosol]

84. Phosphate reversible transport via symport (periplasm)
   H+ [periplasm] + Phosphate [periplasm] -> H+ [cytosol] + Phosphate [cytosol]

85. Phosphate export via facillated diffusion (periplasm)
   Phosphate [cytosol] -> Phosphate [periplasm]

86. Phosphate transport via ABC system (uptake, periplasm), EC 3.6.3.27
   ATP [cytosol] + H2O [cytosol] + Phosphate [periplasm] -> ADP [cytosol] + H+ [cytosol] + 2 Phosphate [cytosol]

87. Salmochelin s4 fe3 hydrolase
   H2O + Salmochelin-S4-Fe-III -> Salmochelin-S2-Fe-III  (periplasm)

88. Salmochelin s2 Fe III transport via ABC system periplasm
   ATP [cytosol] + H2O [cytosol] + Salmochelin-S2-Fe-III [periplasm] -> ADP [cytosol] + H+ [cytosol] + Phosphate [cytosol] + Salmochelin-S2-Fe-III [cytosol]

89. Salmochelin s2 Fe III reduction and offloading
   FADH2 + 2 Salmochelin-S2-Fe-III -> FAD + 2 Fe2+ + 4 H+ + 2 Salmochelin-S2  (cytosol)

90. Salmochelin s2 hydrolase
   H2O + Salmochelin-S2 -> Salmochelin-S1 + Salmochelin-SX  (cytosol)

91. Salmochelin s1 hydrolase
   H2O + Salmochelin-S1 -> 2,3-dihydroxybenzoylserine + Salmochelin-SX + H+  (cytosol)

92. Salmochelin s2 Fe III reduction and offloading
   Reduced FMN + 2 Salmochelin-S2-Fe-III -> 2 Fe2+ + FMN C17H19N4O9P + 4 H+ + 2 Salmochelin-S2  (cytosol)

93. Salmochelin s2 Fe III reduction and offloading
   Reduced riboflavin + 2 Salmochelin-S2-Fe-III -> 2 Fe2+ + 4 H+ + Riboflavin C17H20N4O6 + 2 Salmochelin-S2  (cytosol)

94. Salmochelin S4 Fe III transport via ABC system periplasm
   ATP [cytosol] + H2O [cytosol] + Salmochelin-S4-Fe-III [periplasm] -> ADP [cytosol] + H+ [cytosol] + Phosphate [cytosol] + Salmochelin-S4-Fe-III [cytosol]

95. Salmochelin S4 Fe III reduction Fe III unloading
   FADH2 + 2 Salmochelin-S4-Fe-III -> FAD + 2 Fe2+ + 4 H+ + 2 Salmochelin-S4  (cytosol)

96. Salmochelin S4 Fe III reduction Fe III unloading
   Reduced FMN + 2 Salmochelin-S4-Fe-III -> 2 Fe2+ + FMN C17H19N4O9P + 4 H+ + 2 Salmochelin-S4  (cytosol)

97. Salmochelin S4 Fe III reduction Fe III unloading
   Reduced riboflavin + 2 Salmochelin-S4-Fe-III -> 2 Fe2+ + 4 H+ + Riboflavin C17H20N4O6 + 2 Salmochelin-S4  (cytosol)

98. Salmochelin s4 hydrolase
   H2O + Salmochelin-S4 -> Salmochelin-S2  (periplasm)

99. Salmochelin s2 secretion
   Salmochelin-S2 [periplasm] -> Salmochelin-S2 [extracellular space]

100. Salmochelin s2 Fe III sequestration
   Iron (Fe3+) + Salmochelin-S2 -> Salmochelin-S2-Fe-III  (extracellular space)

101. Salmochelin s2 Fe III import
   H+ [periplasm] + Salmochelin-S2-Fe-III [extracellular space] -> H+ [cytosol] + Salmochelin-S2-Fe-III [periplasm]

102. Salmochelin S4 transport secretion periplasm
   H+ [periplasm] + Salmochelin-S4 [periplasm] -> H+ [cytosol] + Salmochelin-S4 [extracellular space]

103. Salmochelin S4 Fe III binding spontaneous
   Iron (Fe3+) + Salmochelin-S4 -> Salmochelin-S4-Fe-III  (extracellular space)

104. Selenite transport via diffusion, cytosol
   Selenite [extracellular space] <-> Selenite [cytosol]

105. Selenatenate transport via ABC system (periplasm)
   ATP [cytosol] + H2O [cytosol] + Selenate [periplasm] -> ADP [cytosol] + H+ [cytosol] + Phosphate [cytosol] + Selenate [cytosol]

106. Selenate reductase
   Menaquinol 8 + Selenate -> H2O + Menaquinone 8 + Selenite  (cytosol)

107. SELt
   Selenate [extracellular space] <-> Selenate [cytosol]

108. Selenate transport via proton symport (periplasm)
   2 H+ [periplasm] + Selenate [periplasm] -> 2 H+ [cytosol] + Selenate [cytosol]

109. Selenite ABC transporter (periplasm)
   ATP [cytosol] + H2O [cytosol] + Selenite [periplasm] -> ADP [cytosol] + H+ [cytosol] + Phosphate [cytosol] + Selenite [cytosol]

110. Selenite transport via proton symport (periplasm)
   H+ [periplasm] + Selenite [periplasm] -> H+ [cytosol] + Selenite [cytosol]

111. Sulfate transport in via proton symport (periplasm to cytoplasm)
   H+ [periplasm] + Sulfate [periplasm] -> H+ [cytosol] + Sulfate [cytosol]

112. Sulfate transport via ABC system (periplasm), EC 3.6.3.25
   ATP [cytosol] + H2O [cytosol] + Sulfate [periplasm] -> ADP [cytosol] + H+ [cytosol] + Phosphate [cytosol] + Sulfate [cytosol]

113. Thiosulfate transport via ABC system (periplasm), EC 3.6.3.25
   ATP [cytosol] + H2O [cytosol] + Thiosulfate [periplasm] -> ADP [cytosol] + H+ [cytosol] + Phosphate [cytosol] + Thiosulfate [cytosol]

114. Cadmium (Cd+2) ABC transporter (periplasm), EC 3.6.3.3, 3.6.3.46
   ATP [cytosol] + Cadmium [cytosol] + H2O [cytosol] -> ADP [cytosol] + Cadmium [periplasm] + H+ [cytosol] + Phosphate [cytosol]

115. Cadmium (+2) transport in via permease (no H+)
   Cadmium [periplasm] -> Cadmium [cytosol]

116. Cadmium (Cd+2) transport out via proton antiport (periplasm)
   Cadmium [cytosol] + H+ [periplasm] -> Cadmium [periplasm] + H+ [cytosol]

117. Chloride transport out via proton antiport (2:1) (periplasm)
   2 Chloride [cytosol] + H+ [periplasm] -> 2 Chloride [periplasm] + H+ [cytosol]

118. Chloride ion transport in via diffusion (periplasm)
   Chloride [periplasm] -> Chloride [cytosol]

119. Cobalt (Co+2) ABC transporter (periplasm)
   ATP [cytosol] + Co2+ [cytosol] + H2O [cytosol] -> ADP [cytosol] + Co2+ [periplasm] + H+ [cytosol] + Phosphate [cytosol]

120. Cobalt transport in via permease (no H+)
   Co2+ [periplasm] -> Co2+ [cytosol]

121. Cobalt (Co+2) transport out via proton antiport (periplasm)
   Co2+ [cytosol] + H+ [periplasm] -> Co2+ [periplasm] + H+ [cytosol]

122. Cobalt II transport via ABC system periplasm I
   ATP [cytosol] + Co2+ [periplasm] + H2O [cytosol] -> ADP [cytosol] + Co2+ [cytosol] + H+ [cytosol] + Phosphate [cytosol]

123. Potassium ABC transporter (periplasm), EC 3.6.3.10, 3.6.3.12
   ATP [cytosol] + H2O [cytosol] + Potassium [periplasm] -> ADP [cytosol] + H+ [cytosol] + Potassium [cytosol] + Phosphate [cytosol]

124. Potassium transport out via proton antiport (periplasm)
   H+ [periplasm] + Potassium [cytosol] -> H+ [cytosol] + Potassium [periplasm]

125. Potassium transport in via proton symport (periplasm)
   H+ [periplasm] + Potassium [periplasm] -> H+ [cytosol] + Potassium [cytosol]

126. Magnesium (Mg+2) transport in/out via proton antiport (periplasm)
   2 H+ [periplasm] + Magnesium [cytosol] -> 2 H+ [cytosol] + Magnesium [periplasm]

127. Magnesium (+2) transport in via diffusion
   Magnesium [periplasm] -> Magnesium [cytosol]

128. Magnesium (Mg+2) ABC transporter (ubtake, periplasm), EC 3.6.3.2
   ATP [cytosol] + H2O [cytosol] + Magnesium [periplasm] -> ADP [cytosol] + H+ [cytosol] + Magnesium [cytosol] + Phosphate [cytosol]

129. Manganese (Mn+2) transport out via proton antiport (periplasm)
   H+ [periplasm] + Manganese [cytosol] -> H+ [cytosol] + Manganese [periplasm]

130. Manganese transport in via permease (no H+)
   Manganese [periplasm] -> Manganese [cytosol]

131. Manganese Mn2 transport via ABC system periplasm, EC 3.6.3.35
   ATP [cytosol] + H2O [cytosol] + Manganese [periplasm] -> ADP [cytosol] + H+ [cytosol] + Manganese [cytosol] + Phosphate [cytosol]

132. Nickle (Ni+2) ABC transporter (periplasm), EC 3.6.3.24
   ATP [cytosol] + H2O [cytosol] + Nickel [cytosol] -> ADP [cytosol] + H+ [cytosol] + Nickel [periplasm] + Phosphate [cytosol]

133. Nickel (+2) transport in via permease (no H+)
   Nickel [periplasm] -> Nickel [cytosol]

134. Nickle (Ni+2) transport out via proton antiport (periplasm)
   H+ [periplasm] + Nickel [cytosol] -> H+ [cytosol] + Nickel [periplasm]

135. Nickel transport via ABC system (uptake, periplasm), EC 3.6.3.24
   ATP [cytosol] + H2O [cytosol] + Nickel [periplasm] -> ADP [cytosol] + H+ [cytosol] + Nickel [cytosol] + Phosphate [cytosol]

136. Nitrite transport in via proton symport, reversible (periplasm)
   H+ [periplasm] + Nitrite [periplasm] -> H+ [cytosol] + Nitrite [cytosol]

137. Nitrate transport in via nitrite antiport (periplasm)
   Nitrite [cytosol] + Nitrate [periplasm] -> Nitrite [periplasm] + Nitrate [cytosol]

138. Zinc (Zn+2) ABC transporter, efflux (periplasm), EC 3.6.3.5
   ATP [cytosol] + H2O [cytosol] + Zinc [cytosol] -> ADP [cytosol] + H+ [cytosol] + Phosphate [cytosol] + Zinc [periplasm]

139. Zinc transport in via permease (no H+)
   Zinc [periplasm] -> Zinc [cytosol]

140. Zinc (Zn+2) transport out via proton antiport (periplasm)
   H+ [periplasm] + Zinc [cytosol] -> H+ [cytosol] + Zinc [periplasm]

141. Zinc (Zn+2) transport via ABC system (periplasm), EC 3.6.3.5
   ATP [cytosol] + H2O [cytosol] + Zinc [periplasm] -> ADP [cytosol] + H+ [cytosol] + Phosphate [cytosol] + Zinc [cytosol]

Subsystem: Inorganic Ion Transport and Metabolism